# Metabolic pathways - Actinomadura welshii (part 10 of 10)
KEGG pathway aws01100
Organism: Actinomadura welshii (Prokaryotes > Bacteria > Actinomycetota > Actinomadura)
Projected from a reference pathway through KEGG orthologs, so not all of it need apply to this organism.

Further reactions
* Deoxyuridine <=> Uracil. Deoxyuridine + Orthophosphate <=> Uracil + 2-Deoxy-D-ribose 1-phosphate (R02484, EC 2.4.2.4, 2.4.2.1). Catalysed by thymidine phosphorylase: ACN3XK_56105, ACN3XK_56660; purine-nucleoside phosphorylase: ACN3XK_54540, ACN3XK_55950.
* Mannitol <=> D-Mannitol 1-phosphate. Protein N(pi)-phospho-L-histidine + Mannitol <=> Protein histidine + D-Mannitol 1-phosphate (R02704, EC 2.7.1.197). Catalysed by mannitol PTS system EIIA component: ACN3XK_28210; mannitol PTS system EIICBA or EIICB component: mtlA (ACN3XK_28220), mtlA (ACN3XK_28465).
* beta-D-Fructose 6-phosphate <=> alpha-D-Glucose 6-phosphate. alpha-D-Glucose 6-phosphate <=> beta-D-Fructose 6-phosphate (R02740, EC 5.3.1.9). Catalysed by glucose-6-phosphate isomerase: pgi, ACN3XK_32490, ACN3XK_32495, ACN3XK_33650, ACN3XK_33655.
* 2-Deoxy-D-ribose 5-phosphate <=> D-Glyceraldehyde 3-phosphate. 2-Deoxy-D-ribose 5-phosphate <=> D-Glyceraldehyde 3-phosphate + Acetaldehyde (R01066, EC 4.1.2.4). Catalysed by deoxyribose-phosphate aldolase: deoC (ACN3XK_53860), deoC (ACN3XK_55245).
* 2-Deoxy-D-ribose 5-phosphate <=> Deoxyribose. 2-Deoxy-D-ribose 5-phosphate + ADP <=> Deoxyribose + ATP (R02750, EC 2.7.1.15). Catalysed by ribokinase: ACN3XK_24750, ACN3XK_25185.
* 3-Oxoacyl-[acyl-carrier protein] <=> (3R)-3-Hydroxyacyl-[acyl-carrier protein]. (3R)-3-Hydroxyacyl-[acyl-carrier protein] + NADP+ <=> 3-Oxoacyl-[acyl-carrier protein] + NADPH + H+ (R02767, EC 1.1.1.100). Catalysed by 3-oxoacyl-[acyl-carrier protein] reductase: ACN3XK_03060, ACN3XK_03070, ACN3XK_25580, ACN3XK_26020, ACN3XK_32100, fabG, ACN3XK_33245, ACN3XK_36105, ACN3XK_67905, ACN3XK_68885, ACN3XK_69150, ACN3XK_71200, ACN3XK_72465, ACN3XK_73345.
* UDP-N-acetylmuramoyl-L-alanine <=> UDP-N-acetylmuramoyl-L-alanyl-D-glutamate. ATP + UDP-N-acetylmuramoyl-L-alanine + D-Glutamate <=> ADP + Orthophosphate + UDP-N-acetylmuramoyl-L-alanyl-D-glutamate (R02783, EC 6.3.2.9). Catalysed by UDP-N-acetylmuramoylalanine--D-glutamate ligase: murD (ACN3XK_40300), murD (ACN3XK_56650).
* UDP-N-acetylmuramoyl-L-alanyl-gamma-D-glutamyl-L-lysine <=> UDPMurNAc(oyl-L-Ala-D-gamma-Glu-L-Lys-D-Ala-D-Ala). ATP + UDP-N-acetylmuramoyl-L-alanyl-gamma-D-glutamyl-L-lysine + D-Alanyl-D-alanine <=> ADP + Orthophosphate + UDPMurNAc(oyl-L-Ala-D-gamma-Glu-L-Lys-D-Ala-D-Ala) (R04573, EC 6.3.2.10). Catalysed by UDP-N-acetylmuramoyl-tripeptide--D-alanyl-D-alanine ligase: ACN3XK_38555, ACN3XK_40310, ACN3XK_73960.
* UDPMurNAc(oyl-L-Ala-D-gamma-Glu-L-Lys-D-Ala-D-Ala) <=> MurAc(oyl-L-Ala-D-gamma-Glu-L-Lys-D-Ala-D-Ala)-diphospho-undecaprenol. UDPMurNAc(oyl-L-Ala-D-gamma-Glu-L-Lys-D-Ala-D-Ala) + di-trans,poly-cis-Undecaprenyl phosphate <=> UMP + MurAc(oyl-L-Ala-D-gamma-Glu-L-Lys-D-Ala-D-Ala)-diphospho-undecaprenol (R05629, EC 2.7.8.13). Catalysed by phospho-N-acetylmuramoyl-pentapeptide-transferase: mraY.
* MurAc(oyl-L-Ala-D-gamma-Glu-L-Lys-D-Ala-D-Ala)-diphospho-undecaprenol <=> Undecaprenyl-diphospho-N-acetylmuramoyl-(N-acetylglucosamine)-L-alanyl-gamma-D-glutamyl-L-lysyl-D-alanyl-D-alanine. MurAc(oyl-L-Ala-D-gamma-Glu-L-Lys-D-Ala-D-Ala)-diphospho-undecaprenol + UDP-N-acetyl-alpha-D-glucosamine <=> Undecaprenyl-diphospho-N-acetylmuramoyl-(N-acetylglucosamine)-L-alanyl-gamma-D-glutamyl-L-lysyl-D-alanyl-D-alanine + UDP (R05662, EC 2.4.1.227). Catalysed by UDP-N-acetylglucosamine--N-acetylmuramyl-(pentapeptide) pyrophosphoryl-undecaprenol N-acetylglucosamine transferase: murG, ACN3XK_73980.
* Undecaprenyl-diphospho-N-acetylmuramoyl-(N-acetylglucosamine)-L-alanyl-gamma-D-glutamyl-L-lysyl-D-alanyl-D-alanine <=> Undecaprenyl-diphospho-N-acetylmuramoyl-(N-acetylglucosamine)-L-alanyl-D-isoglutaminyl-L-lysyl-D-alanyl-D-alanine. ATP + Undecaprenyl-diphospho-N-acetylmuramoyl-(N-acetylglucosamine)-L-alanyl-gamma-D-glutamyl-L-lysyl-D-alanyl-D-alanine + Ammonia <=> ADP + Orthophosphate + Undecaprenyl-diphospho-N-acetylmuramoyl-(N-acetylglucosamine)-L-alanyl-D-isoglutaminyl-L-lysyl-D-alanyl-D-alanine (R05030, EC 6.3.5.13). Catalysed by lipid II isoglutaminyl synthase (glutamine-hydrolysing): ACN3XK_08275, ACN3XK_08315; lipid II isoglutaminyl synthase (glutamine-hydrolysing): ACN3XK_08270, ACN3XK_08310.
* XTP <=> Xanthosine 5'-phosphate. XTP + H2O <=> Xanthosine 5'-phosphate + Diphosphate (R02720, EC 3.6.1.66). Catalysed by XTP/dITP diphosphohydrolase: rdgB.
* 5-Hydroxyindoleacetaldehyde <=> Serotonin. Serotonin + H2O + Oxygen <=> 5-Hydroxyindoleacetaldehyde + Ammonia + Hydrogen peroxide (R02908, EC 1.4.3.4). Catalysed by monoamine oxidase: ACN3XK_01785, ACN3XK_38630, ACN3XK_40385.
* Pantetheine <=> Pantetheine 4'-phosphate. ATP + Pantetheine <=> ADP + Pantetheine 4'-phosphate (R02971, EC 2.7.1.33). Catalysed by type I pantothenate kinase: coaA; type III pantothenate kinase: ACN3XK_59135, ACN3XK_59920.
* UDP-N-acetylmuramoyl-L-alanine <=> UDP-N-acetylmuramate. ATP + UDP-N-acetylmuramate + L-Alanine <=> ADP + Orthophosphate + UDP-N-acetylmuramoyl-L-alanine (R03193, EC 6.3.2.8). Catalysed by UDP-N-acetylmuramate--alanine ligase: murC (ACN3XK_38535), murC (ACN3XK_40285).
* O-Acetyl-L-homoserine <=> L-Cystathionine. O-Acetyl-L-homoserine + L-Cysteine <=> L-Cystathionine + Acetate (R03217, EC 2.5.1.48). Catalysed by cystathionine gamma-synthase: ACN3XK_11785, ACN3XK_12840.
* 4-Trimethylammoniobutanal <=> 4-Trimethylammoniobutanoate. 4-Trimethylammoniobutanal + NAD+ + H2O <=> 4-Trimethylammoniobutanoate + NADH + H+ (R03283, EC 1.2.1.3). Catalysed by aldehyde dehydrogenase (NAD+): ACN3XK_06310, ACN3XK_20860, ACN3XK_23010, ACN3XK_39050, ACN3XK_40820, ACN3XK_44790, ACN3XK_45680, ACN3XK_53855, ACN3XK_55240, ACN3XK_61900, ACN3XK_62360, ACN3XK_69610.
* 3-Carboxy-cis,cis-muconate <=> 3,4-Dihydroxybenzoate. 3,4-Dihydroxybenzoate + Oxygen <=> 3-Carboxy-cis,cis-muconate (R01631, EC 1.13.11.3). Catalysed by protocatechuate 3,4-dioxygenase, alpha subunit: pcaG (ACN3XK_28895), pcaG (ACN3XK_29820); protocatechuate 3,4-dioxygenase, beta subunit: pcaH (ACN3XK_28890).
* 3-(2,3-Dihydroxyphenyl)propanoate <=> 2-Hydroxy-6-oxonona-2,4-diene-1,9-dioate. 3-(2,3-Dihydroxyphenyl)propanoate + Oxygen <=> 2-Hydroxy-6-oxonona-2,4-diene-1,9-dioate (R04376, EC 1.13.11.16). Catalysed by 2,3-dihydroxyphenylpropionate 1,2-dioxygenase: ACN3XK_68820.
* 2-Carboxy-2,5-dihydro-5-oxofuran-2-acetate <=> 2-Oxo-2,3-dihydrofuran-5-acetate. 2-Carboxy-2,5-dihydro-5-oxofuran-2-acetate <=> 2-Oxo-2,3-dihydrofuran-5-acetate + CO2 (R03470, EC 4.1.1.44). Catalysed by 4-carboxymuconolactone decarboxylase: pcaC (ACN3XK_28910), pcaC (ACN3XK_29835), ACN3XK_32595, ACN3XK_33775, ACN3XK_44805, ACN3XK_45695; 3-oxoadipate enol-lactonase / 4-carboxymuconolactone decarboxylase: pcaD.
* Cyanate <=> Carbamate. Cyanate + H+ + HCO3- <=> CO2 + Carbamate (R03546, EC 4.2.1.104). Catalysed by cyanate lyase: cynS (ACN3XK_06055), cynS (ACN3XK_06380).
* Carbamate <=> Carbamoyl phosphate. ATP + Carbamate <=> ADP + Carbamoyl phosphate (R01395, EC 2.7.2.2, 6.3.5.5). Catalysed by carbamate kinase: arcC, ACN3XK_38690, ACN3XK_40445; carbamoyl-phosphate synthase large subunit: carB; carbamoyl-phosphate synthase small subunit: carA.
* D-Allose 6-phosphate <=> D-Allulose 6-phosphate (R09030, EC 5.3.1.6). Catalysed by ribose 5-phosphate isomerase B: ACN3XK_16305, ACN3XK_16870.
* L-Selenocysteine <=> L-Alanine + Hydrogen selenide. L-Selenocysteine + Reduced acceptor <=> Hydrogen selenide + L-Alanine + Acceptor (R03599, EC 4.4.1.16). Catalysed by cysteine desulfurase / selenocysteine lyase: ACN3XK_32390, ACN3XK_33550.
* Hydrogen selenide <=> Selenophosphoric acid. ATP + Hydrogen selenide + H2O <=> AMP + Selenophosphoric acid + Orthophosphate (R03595, EC 2.7.9.3). Catalysed by selenide, water dikinase: selD (ACN3XK_16430), selD (ACN3XK_17045), selD (ACN3XK_32230), selD (ACN3XK_33385).
* Selenophosphoric acid <=> L-Selenocysteinyl-tRNA(Sec). L-Seryl-tRNA(Sec) + Selenophosphoric acid <=> L-Selenocysteinyl-tRNA(Sec) + Orthophosphate (R08219, EC 2.9.1.1). Catalysed by L-seryl-tRNA(Ser) seleniumtransferase: selA (ACN3XK_02980), selA (ACN3XK_16420), selA (ACN3XK_17035).
* Aminoacetone <=> Methylglyoxal. Aminoacetone + H2O + Oxygen <=> Methylglyoxal + Ammonia + Hydrogen peroxide (R02529, EC 1.4.3.4). Catalysed by monoamine oxidase: ACN3XK_01785, ACN3XK_38630, ACN3XK_40385.
* Phylloquinone <=> Phylloquinol. Phylloquinone + NADH + H+ <=> Phylloquinol + NAD+ (R03816, EC 1.6.5.2). Catalysed by NAD(P)H dehydrogenase (quinone): ACN3XK_30365, ACN3XK_55330; NAD(P)H dehydrogenase (quinone): wrbA; NAD(P)H dehydrogenase (quinone): ACN3XK_49205, ACN3XK_49320, ACN3XK_71525.
* Glutaminyl-tRNA <=> L-Glutamyl-tRNA(Gln). Glutaminyl-tRNA + L-Glutamate + Orthophosphate + ADP <=> L-Glutamyl-tRNA(Gln) + L-Glutamine + ATP + H2O (R03905, EC 6.3.5.7). Catalysed by aspartyl-tRNA(Asn)/glutamyl-tRNA(Gln) amidotransferase subunit A: ACN3XK_00670, ACN3XK_01315, ACN3XK_11015, ACN3XK_11385, ACN3XK_21060, ACN3XK_23225, gatA (ACN3XK_45115), gatA (ACN3XK_46080), ACN3XK_69330; aspartyl-tRNA(Asn)/glutamyl-tRNA(Gln) amidotransferase subunit B: gatB (ACN3XK_45110), gatB (ACN3XK_46075); aspartyl-tRNA(Asn)/glutamyl-tRNA(Gln) amidotransferase subunit C: gatC (ACN3XK_45120), gatC (ACN3XK_46085).
* 2-Hydroxyglutarate <=> 2-Hydroxyglutaryl-CoA. Acetyl-CoA + 2-Hydroxyglutarate <=> Acetate + 2-Hydroxyglutaryl-CoA (R04000, EC 2.8.3.12). Catalysed by glutaconate CoA-transferase, subunit A: ACN3XK_68200; glutaconate CoA-transferase, subunit B: ACN3XK_68195.
* 3-Hydroxyisovaleryl-CoA <=> 3-Methylcrotonyl-CoA. 3-Hydroxyisovaleryl-CoA <=> 3-Methylcrotonyl-CoA + H2O (R04137, EC 4.2.1.17). Catalysed by enoyl-CoA hydratase: ACN3XK_21150, ACN3XK_23315, ACN3XK_45220, ACN3XK_46190, ACN3XK_48295, ACN3XK_48885.
* Globoside <=> alpha-D-Galactosyl-(1->4)-beta-D-galactosyl-(1->4)-beta-D-glucosyl-(1<->1)-ceramide. alpha-D-Galactosyl-(1->4)-beta-D-galactosyl-(1->4)-beta-D-glucosyl-(1<->1)-ceramide + N-Acetyl-D-galactosamine <=> Globoside + H2O (R04184, EC 3.2.1.52). Catalysed by hexosaminidase: ACN3XK_28730, ACN3XK_29640.
* alpha-D-Galactosyl-(1->4)-beta-D-galactosyl-(1->4)-beta-D-glucosyl-(1<->1)-ceramide <=> Lactosylceramide. alpha-D-Galactosyl-(1->4)-beta-D-galactosyl-(1->4)-beta-D-glucosyl-(1<->1)-ceramide + H2O <=> D-Galactose + Lactosylceramide (R03618, EC 3.2.1.22). Catalysed by alpha-galactosidase: ACN3XK_64795.
* (2S,3S)-3-Hydroxy-2-methylbutanoyl-CoA <=> 2-Methylbut-2-enoyl-CoA. (2S,3S)-3-Hydroxy-2-methylbutanoyl-CoA <=> 2-Methylbut-2-enoyl-CoA + H2O (R04204, EC 4.2.1.17). Catalysed by enoyl-CoA hydratase: ACN3XK_21150, ACN3XK_23315, ACN3XK_45220, ACN3XK_46190, ACN3XK_48295, ACN3XK_48885.
* 2-Methylbut-2-enoyl-CoA <=> (S)-2-Methylbutanoyl-CoA. (S)-2-Methylbutanoyl-CoA + Acceptor <=> 2-Methylbut-2-enoyl-CoA + Reduced acceptor (R03172, EC 1.3.8.5, 1.3.8.7). Catalysed by acyl-CoA dehydrogenase: ACN3XK_00560, ACN3XK_00665, ACN3XK_01310, ACN3XK_10990, ACN3XK_11365, ACN3XK_20420, ACN3XK_20540, ACN3XK_28420, ACN3XK_28650, ACN3XK_28735, ACN3XK_28810, ACN3XK_29645, ACN3XK_29730, ACN3XK_34555, ACN3XK_35160, ACN3XK_35550, ACN3XK_36150, ACN3XK_64695, ACN3XK_67900, ACN3XK_67920, ACN3XK_69145; short-chain 2-methylacyl-CoA dehydrogenase: ACN3XK_36995, ACN3XK_37205.
* (1E)-4-Oxobut-1-ene-1,2,4-tricarboxylate <=> (1E,3E)-4-Hydroxybuta-1,3-diene-1,2,4-tricarboxylate (R07839, EC 5.3.2.8). Catalysed by 4-oxalomesaconate tautomerase: ACN3XK_47015, ACN3XK_47765.
* 4-Hydroxyphenylethanol <=> 4-Hydroxyphenylacetaldehyde. 4-Hydroxyphenylethanol + NAD+ <=> 4-Hydroxyphenylacetaldehyde + NADH + H+ (R04304, EC 1.1.1.90). Catalysed by aryl-alcohol dehydrogenase: ACN3XK_61035, ACN3XK_61190, ACN3XK_61905, ACN3XK_62365, ACN3XK_72635.
* 4-Carboxy-4-hydroxy-2-oxoadipate <=> (1E)-4-Oxobut-1-ene-1,2,4-tricarboxylate. 4-Carboxy-4-hydroxy-2-oxoadipate <=> (1E)-4-Oxobut-1-ene-1,2,4-tricarboxylate + H2O (R04478, EC 4.2.1.83). Catalysed by 4-oxalomesaconate hydratase: ACN3XK_47025, ACN3XK_47775.
* N-Acetyl-D-galactosaminyl-(N-acetylneuraminyl)-D-galactosyl-D-glucosylceramide <=> GM3. N-Acetyl-D-galactosaminyl-(N-acetylneuraminyl)-D-galactosyl-D-glucosylceramide + H2O <=> GM3 + N-Acetyl-D-galactosamine (R04586, EC 3.2.1.52). Catalysed by hexosaminidase: ACN3XK_28730, ACN3XK_29640.
* Cortolone <=> Tetrahydrocortisone. Cortolone + NAD+ <=> Tetrahydrocortisone + NADH + H+ (R04831, EC 1.1.1.53). Catalysed by 3alpha(or 20beta)-hydroxysteroid dehydrogenase: ACN3XK_06830, ACN3XK_06840, ACN3XK_42575, ACN3XK_44260.
* Cortol <=> Urocortisol. Cortol + NAD+ <=> Urocortisol + NADH + H+ (R04834, EC 1.1.1.53). Catalysed by 3alpha(or 20beta)-hydroxysteroid dehydrogenase: ACN3XK_06830, ACN3XK_06840, ACN3XK_42575, ACN3XK_44260.
* Pregnanediol <=> Pregnanolone. Pregnanediol + NAD+ <=> Pregnanolone + NADH + H+ (R04847, EC 1.1.1.53). Catalysed by 3alpha(or 20beta)-hydroxysteroid dehydrogenase: ACN3XK_06830, ACN3XK_06840, ACN3XK_42575, ACN3XK_44260.
* 3-(3-Hydroxyphenyl)propanoic acid <=> 3-(2,3-Dihydroxyphenyl)propanoate. 3-(3-Hydroxyphenyl)propanoic acid + Oxygen + NADH + H+ <=> 3-(2,3-Dihydroxyphenyl)propanoate + H2O + NAD+ (R06786, EC 1.14.13.127). Catalysed by 3-(3-hydroxy-phenyl)propionate hydroxylase: ACN3XK_25435, ACN3XK_25775, ACN3XK_68835.
* Phenylpropanoate <=> cis-3-(Carboxy-ethyl)-3,5-cyclo-hexadiene-1,2-diol. Phenylpropanoate + Oxygen + NADH + H+ <=> cis-3-(Carboxy-ethyl)-3,5-cyclo-hexadiene-1,2-diol + NAD+ (R06782, EC 1.14.12.19). Catalysed by 3-phenylpropionate/trans-cinnamate dioxygenase ferredoxin reductase component: ACN3XK_20385, ACN3XK_39120, ACN3XK_40890, ACN3XK_41765, ACN3XK_43425.
* 5-Hydroxyindoleacetaldehyde <=> 5-Hydroxyindoleacetate. 5-Hydroxyindoleacetaldehyde + NAD+ + H2O <=> 5-Hydroxyindoleacetate + H+ + NADH (R04903, EC 1.2.1.3). Catalysed by aldehyde dehydrogenase (NAD+): ACN3XK_06310, ACN3XK_20860, ACN3XK_23010, ACN3XK_39050, ACN3XK_40820, ACN3XK_44790, ACN3XK_45680, ACN3XK_53855, ACN3XK_55240, ACN3XK_61900, ACN3XK_62360, ACN3XK_69610.
* 5-Hydroxykynurenamine <=> 4,6-Dihydroxyquinoline. 5-Hydroxykynurenamine + H2O + Oxygen <=> 4,6-Dihydroxyquinoline + Ammonia + Hydrogen peroxide + H2O (R04908, EC 1.4.3.4). Catalysed by monoamine oxidase: ACN3XK_01785, ACN3XK_38630, ACN3XK_40385.
* 5-Hydroxykynurenamine <=> 5-Hydroxykynurenine. 5-Hydroxykynurenamine + CO2 <=> 5-Hydroxykynurenine (R04909, EC 4.1.1.28). Catalysed by aromatic-L-amino-acid/L-tryptophan decarboxylase: ACN3XK_05485.
* Se-Methyl-L-selenocysteine <=> Methaneselenol. Se-Methyl-L-selenocysteine + H2O <=> Pyruvate + Ammonia + Methaneselenol (R09366, EC 4.4.1.1). Catalysed by cystathionine gamma-lyase: ACN3XK_50825.
* L-Selenocysteine <=> L-Selenocystathionine. O-Phosphorylhomoserine + L-Selenocysteine <=> L-Selenocystathionine + Orthophosphate (R04944, EC 2.5.1.48). Catalysed by cystathionine gamma-synthase: ACN3XK_11785, ACN3XK_12840.
* L-Selenocystathionine <=> Selenohomocysteine. L-Selenocystathionine + H2O <=> Selenohomocysteine + Ammonia + Pyruvate (R04941, EC 4.4.1.13). Catalysed by cysteine-S-conjugate beta-lyase: ACN3XK_26510, ACN3XK_26515.
* Selenohomocysteine <=> L-Selenomethionine. Selenohomocysteine + 5-Methyltetrahydropteroyltri-L-glutamate <=> L-Selenomethionine + Tetrahydropteroyltri-L-glutamate (R09365, EC 2.1.1.13, 2.1.1.14). Catalysed by 5-methyltetrahydrofolate--homocysteine methyltransferase: metH; 5-methyltetrahydropteroyltriglutamate--homocysteine methyltransferase: metE, ACN3XK_49220, ACN3XK_49395.
* L-Selenomethionine <=> Methaneselenol. L-Selenomethionine + H2O <=> Methaneselenol + Ammonia + 2-Oxobutanoate (R04770, EC 4.4.1.1, 4.4.1.11). Catalysed by cystathionine gamma-lyase: ACN3XK_50825; methionine-gamma-lyase: ACN3XK_50130.
* L-Selenomethionine <=> Selenomethionyl-tRNA(Met). ATP + L-Selenomethionine + tRNA(Met) <=> AMP + Diphosphate + Selenomethionyl-tRNA(Met) (R04773, EC 6.1.1.10). Catalysed by methionyl-tRNA synthetase: metG (ACN3XK_11095), metG (ACN3XK_11460), ACN3XK_62965, ACN3XK_63275.
* L-Selenocysteine <=> L-Selenocystathionine. O-Succinyl-L-homoserine + L-Selenocysteine <=> L-Selenocystathionine + Succinate (R04946, EC 2.5.1.48). Catalysed by cystathionine gamma-synthase: ACN3XK_11785, ACN3XK_12840.
* GA2 <=> Lactosylceramide. GA2 + H2O <=> Lactosylceramide + N-Acetyl-D-galactosamine (R03492, EC 3.2.1.52). Catalysed by hexosaminidase: ACN3XK_28730, ACN3XK_29640.
* trans-3-Chloroacrylic acid <=> trans-3-Chloroallyl aldehyde. trans-3-Chloroallyl aldehyde + H2O <=> trans-3-Chloroacrylic acid + 2 H+ (R05237, EC 1.2.1.3). Catalysed by aldehyde dehydrogenase (NAD+): ACN3XK_06310, ACN3XK_20860, ACN3XK_23010, ACN3XK_39050, ACN3XK_40820, ACN3XK_44790, ACN3XK_45680, ACN3XK_53855, ACN3XK_55240, ACN3XK_61900, ACN3XK_62360, ACN3XK_69610.
* trans-3-Chloroallyl aldehyde <=> trans-3-Chloro-2-propene-1-ol. trans-3-Chloro-2-propene-1-ol + NAD+ <=> trans-3-Chloroallyl aldehyde + NADH + H+ (R05233, EC 1.1.1.1). Catalysed by S-(hydroxymethyl)glutathione dehydrogenase / alcohol dehydrogenase: ACN3XK_39045, ACN3XK_40815; alcohol dehydrogenase, propanol-preferring: ACN3XK_28870, ACN3XK_69030.
* trans-3-Chloro-2-propene-1-ol <=> trans-1,3-Dichloropropene. trans-1,3-Dichloropropene + H2O <=> trans-3-Chloro-2-propene-1-ol + Hydrochloric acid (R05367, EC 3.8.1.5). Catalysed by haloalkane dehalogenase: ACN3XK_18000, ACN3XK_18635.
* cis-3-Chloroacrylic acid <=> cis-3-Chloroallyl aldehyde. cis-3-Chloroallyl aldehyde + H2O <=> cis-3-Chloroacrylic acid + 2 H+ (R05238, EC 1.2.1.3). Catalysed by aldehyde dehydrogenase (NAD+): ACN3XK_06310, ACN3XK_20860, ACN3XK_23010, ACN3XK_39050, ACN3XK_40820, ACN3XK_44790, ACN3XK_45680, ACN3XK_53855, ACN3XK_55240, ACN3XK_61900, ACN3XK_62360, ACN3XK_69610.
* cis-3-Chloroallyl aldehyde <=> cis-3-Chloro-2-propene-1-ol. cis-3-Chloro-2-propene-1-ol + NAD+ <=> cis-3-Chloroallyl aldehyde + NADH + H+ (R05234, EC 1.1.1.1). Catalysed by S-(hydroxymethyl)glutathione dehydrogenase / alcohol dehydrogenase: ACN3XK_39045, ACN3XK_40815; alcohol dehydrogenase, propanol-preferring: ACN3XK_28870, ACN3XK_69030.
* cis-3-Chloro-2-propene-1-ol <=> cis-1,3-Dichloropropene. cis-1,3-Dichloropropene + H2O <=> cis-3-Chloro-2-propene-1-ol + Hydrochloric acid (R05368, EC 3.8.1.5). Catalysed by haloalkane dehalogenase: ACN3XK_18000, ACN3XK_18635.
* Chloroacetic acid <=> Chloroacetaldehyde. Chloroacetaldehyde + NAD+ + H2O <=> Chloroacetic acid + NADH + H+ (R05286, EC 1.2.1.3). Catalysed by aldehyde dehydrogenase (NAD+): ACN3XK_06310, ACN3XK_20860, ACN3XK_23010, ACN3XK_39050, ACN3XK_40820, ACN3XK_44790, ACN3XK_45680, ACN3XK_53855, ACN3XK_55240, ACN3XK_61900, ACN3XK_62360, ACN3XK_69610.
* 2-Chloroethanol <=> 1,2-Dichloroethane. 1,2-Dichloroethane + H2O <=> 2-Chloroethanol + Hydrochloric acid (R05284, EC 3.8.1.5). Catalysed by haloalkane dehalogenase: ACN3XK_18000, ACN3XK_18635.
* Chloroacetic acid <=> Glycolate. Chloroacetic acid + H2O <=> Glycolate + Hydrochloric acid (R05287, EC 3.8.1.3). Catalysed by haloacetate dehalogenase: ACN3XK_62950, ACN3XK_63255.
* 2-Chloromaleylacetate <=> 2-Maleylacetate. 2-Chloromaleylacetate + NADH <=> 2-Maleylacetate + NAD+ + Cl- (R05355, EC 1.3.1.32). Catalysed by maleylacetate reductase: ACN3XK_05660, ACN3XK_05880.
* cis-2-Chloro-4-carboxymethylenebut-2-en-1,4-olide <=> 2-Chloromaleylacetate. cis-2-Chloro-4-carboxymethylenebut-2-en-1,4-olide + H2O <=> 2-Chloromaleylacetate (R05511, EC 3.1.1.45). Catalysed by carboxymethylenebutenolidase: ACN3XK_24945, ACN3XK_28775, ACN3XK_29695.
* 4-Chlorophenol <=> 4-Chlorocatechol. 4-Chlorophenol + Oxygen + NADPH + H+ <=> 4-Chlorocatechol + NADP+ + H2O (R05441, EC 1.14.13.20). Catalysed by 2,4-dichlorophenol 6-monooxygenase: ACN3XK_69270.
* D-Galactarate <=> 5-Dehydro-4-deoxy-D-glucarate. D-Galactarate <=> 5-Dehydro-4-deoxy-D-glucarate + H2O (R05608, EC 4.2.1.42). Catalysed by L-talarate/galactarate dehydratase: ACN3XK_37675.
* Cobalt-precorrin 3 <=> Cobalt-precorrin 4. Cobalt-precorrin 3 + S-Adenosyl-L-methionine <=> Cobalt-precorrin 4 + S-Adenosyl-L-homocysteine (R05809, EC 2.1.1.131). Catalysed by precorrin-2 C20-methyltransferase / precorrin-3B C17-methyltransferase: cobJ.
* L-Allothreonine <=> Glycine. L-Allothreonine <=> Glycine + Acetaldehyde (R06171, EC 4.1.2.48). Catalysed by threonine aldolase: ACN3XK_24365, ACN3XK_24455.
* (R,R)-Tartaric acid <=> 2-Hydroxy-3-oxosuccinate. (R,R)-Tartaric acid + NAD+ <=> 2-Hydroxy-3-oxosuccinate + NADH + H+ (R06180, EC 1.1.1.93). Catalysed by tartrate dehydrogenase/decarboxylase / D-malate dehydrogenase: ACN3XK_26740, ACN3XK_26745.
* 4'-Hydroxyacetophenone <=> 4-Hydroxyphenyl acetate. 4'-Hydroxyacetophenone + NADPH + H+ + Oxygen <=> 4-Hydroxyphenyl acetate + NADP+ + H2O (R06892, EC 1.14.13.84). Catalysed by 4-hydroxyacetophenone monooxygenase: ACN3XK_68905.
* (R)-Lipoate <=> Lipoyl-AMP. ATP + (R)-Lipoate <=> Diphosphate + Lipoyl-AMP (R07770, EC 6.3.1.20). Catalysed by lipoate---protein ligase: ACN3XK_17975, ACN3XK_18615.
* 4-Fluoromuconolactone <=> 2-Maleylacetate. 4-Fluoromuconolactone + H2O <=> 2-Maleylacetate + Hydrofluoric acid (R08121, EC 3.1.1.45). Catalysed by carboxymethylenebutenolidase: ACN3XK_24945, ACN3XK_28775, ACN3XK_29695.
* 7,9,12-Decaketide intermediate 4 <=> 7,9,12-Decaketide intermediate 5. 7,9,12-Decaketide intermediate 4 + NADPH + H+ <=> 7,9,12-Decaketide intermediate 5 + NADP+ (R09264, EC 1.1.1.-). Catalysed by ketoreductase: fabG.
* 1D-chiro-Inositol <=> 1-Keto-D-chiro-inositol. 1D-chiro-Inositol + NAD+ <=> 1-Keto-D-chiro-inositol + NADH + H+ (R09951, EC 1.1.1.369). Catalysed by myo-inositol 2-dehydrogenase / D-chiro-inositol 1-dehydrogenase: ACN3XK_20795, ACN3XK_22950.
* Linamarin <=> Acetone cyanohydrin. Linamarin + H2O <=> Acetone cyanohydrin + beta-D-Glucose (R10040, EC 3.2.1.21). Catalysed by beta-glucosidase: ACN3XK_04565, ACN3XK_04740, ACN3XK_15175, ACN3XK_19815, ACN3XK_21975, ACN3XK_22090, ACN3XK_39095, ACN3XK_40865, ACN3XK_44865, ACN3XK_45760; beta-glucosidase: ACN3XK_07210, ACN3XK_07380, ACN3XK_07840, ACN3XK_19805, ACN3XK_19850, ACN3XK_22075, ACN3XK_22115, ACN3XK_61650, ACN3XK_62125.
* (S)-2-Aminobutanoate <=> 2-Oxobutanoate. (S)-2-Aminobutanoate + 2-Oxoglutarate <=> 2-Oxobutanoate + L-Glutamate (R10991, EC 2.6.1.42). Catalysed by branched-chain amino acid aminotransferase: ACN3XK_26040, ACN3XK_26100, ACN3XK_45055, ACN3XK_46020.
* (S)-2-Aminobutanoate <=> gamma-L-Glutamyl-L-2-aminobutyrate. ATP + L-Glutamate + (S)-2-Aminobutanoate <=> ADP + Orthophosphate + gamma-L-Glutamyl-L-2-aminobutyrate (R10993, EC 6.3.2.2). Catalysed by glutamate---cysteine ligase: egtA.
* (R)-Lipoate <=> Enzyme N6-(lipoyl)lysine. ATP + (R)-Lipoate + [Lipoyl-carrier protein]-L-lysine <=> Protein N6-(lipoyl)lysine + AMP + Diphosphate (R11143, EC 6.3.1.20). Catalysed by lipoate---protein ligase: ACN3XK_17975, ACN3XK_18615.
* Acyl-[acyl-carrier protein] <=> Acyl phosphate. Acyl-[acyl-carrier protein] + Orthophosphate <=> Acyl phosphate + Acyl-carrier protein (R12240, EC 2.3.1.274). Catalysed by phosphate acyltransferase: ACN3XK_17190, ACN3XK_17285, plsX (ACN3XK_53825).
* (R)-Lipoate <=> Lipoylprotein. ATP + (R)-Lipoate + Glycine cleavage system H <=> Lipoylprotein + AMP + Diphosphate (R12433, EC 6.3.1.20). Catalysed by lipoate---protein ligase: ACN3XK_17975, ACN3XK_18615.
* Dihydrolipoate <=> Dihydrolipoyl-AMP. ATP + Dihydrolipoate <=> Dihydrolipoyl-AMP + Diphosphate (R12434). Catalysed by lipoate---protein ligase: ACN3XK_17975, ACN3XK_18615.
* Daidzin <=> Daidzein. Daidzin + H2O <=> Daidzein + beta-D-Glucose (R13051, EC 3.2.1.21). Catalysed by beta-glucosidase: ACN3XK_04565, ACN3XK_04740, ACN3XK_15175, ACN3XK_19815, ACN3XK_21975, ACN3XK_22090, ACN3XK_39095, ACN3XK_40865, ACN3XK_44865, ACN3XK_45760; beta-glucosidase: ACN3XK_07210, ACN3XK_07380, ACN3XK_07840, ACN3XK_19805, ACN3XK_19850, ACN3XK_22075, ACN3XK_22115, ACN3XK_61650, ACN3XK_62125.
* Acyl-[acyl-carrier protein] + Malonyl-[acyl-carrier protein] <=> 3-Oxoacyl-[acyl-carrier protein] + CO2 + Acyl-carrier protein (R02768, EC 2.3.1.179, 2.3.1.41). Catalysed by 3-oxoacyl-[acyl-carrier-protein] synthase I: ACN3XK_03080; 3-oxoacyl-[acyl-carrier-protein] synthase II: ACN3XK_18955, ACN3XK_21335, ACN3XK_67635, ACN3XK_67640.
* 1,3,4,6-Tetrachloro-1,4-cyclohexadiene + H2O <=> 2,4,5-Trichloro-2,5-cyclohexadiene-1-ol + Hydrochloric acid (R05369, EC 3.8.1.5). Catalysed by haloalkane dehalogenase: ACN3XK_18000, ACN3XK_18635.
* 2,4,5-Trichloro-2,5-cyclohexadiene-1-ol + H2O <=> 2,5-Dichloro-2,5-cyclohexadiene-1,4-diol + Hydrochloric acid (R05370, EC 3.8.1.5). Catalysed by haloalkane dehalogenase: ACN3XK_18000, ACN3XK_18635.

Other genes on the map
* ACN3XK_11530: acyl-CoA desaturase [K00507; EC 1.14.19.1]
* ACN3XK_12585: acyl-CoA desaturase [K00507; EC 1.14.19.1]
* ACN3XK_16405: acyl-CoA desaturase [K00507; EC 1.14.19.1]
* ACN3XK_17010: acyl-CoA desaturase [K00507; EC 1.14.19.1]
* ACN3XK_09920: nuclear transport factor 2 family protein [K01822; EC 5.3.3.1]
* ACN3XK_10680: nuclear transport factor 2 family protein [K01822; EC 5.3.3.1]
* ACN3XK_18130: nuclear transport factor 2 family protein [K01822; EC 5.3.3.1]
* ACN3XK_18765: nuclear transport factor 2 family protein [K01822; EC 5.3.3.1]
* ACN3XK_68665: nuclear transport factor 2 family protein [K01822; EC 5.3.3.1]
* atpB (ACN3XK_51510): F-type H+-transporting ATPase subunit a [K02108]
* atpB (ACN3XK_52400): F-type H+-transporting ATPase subunit a [K02108]
* atpE (ACN3XK_51505): F-type H+-transporting ATPase subunit c [K02110]
* atpE (ACN3XK_52395): F-type H+-transporting ATPase subunit c [K02110]
* atpA (ACN3XK_51490): (GenBank) F0F1 ATP synthase subunit alpha [K02111; EC 7.1.2.2, 7.2.2.1]
* atpA (ACN3XK_52380): (GenBank) F0F1 ATP synthase subunit alpha [K02111; EC 7.1.2.2, 7.2.2.1]
* atpD (ACN3XK_51480): (GenBank) F0F1 ATP synthase subunit beta [K02112; EC 7.1.2.2, 7.2.2.1]
* atpD (ACN3XK_52370): (GenBank) F0F1 ATP synthase subunit beta [K02112; EC 7.1.2.2, 7.2.2.1]
* ACN3XK_52375: F0F1 ATP synthase subunit gamma [K02115]
* ctaD (ACN3XK_37425): (GenBank) cytochrome c oxidase subunit I [K02274; EC 7.1.1.9]
* ctaD (ACN3XK_37720): (GenBank) cytochrome c oxidase subunit I [K02274; EC 7.1.1.9]
* ctaD (ACN3XK_39385): (GenBank) cytochrome c oxidase subunit I [K02274; EC 7.1.1.9]
* ctaD (ACN3XK_41145): (GenBank) cytochrome c oxidase subunit I [K02274; EC 7.1.1.9]
* ctaD (ACN3XK_66530): (GenBank) cytochrome c oxidase subunit I [K02274; EC 7.1.1.9]
* coxB (ACN3XK_39390): (GenBank) cytochrome c oxidase subunit II [K02275; EC 7.1.1.9]
* coxB (ACN3XK_41150): (GenBank) cytochrome c oxidase subunit II [K02275; EC 7.1.1.9]
* ACN3XK_39320: cytochrome c oxidase subunit 3 [K02276; EC 7.1.1.9]
* ACN3XK_41080: cytochrome c oxidase subunit 3 [K02276; EC 7.1.1.9]
* ACN3XK_38565: penicillin-binding transpeptidase domain-containing protein [K03587; EC 3.4.16.4]
* ACN3XK_40320: penicillin-binding transpeptidase domain-containing protein [K03587; EC 3.4.16.4]
* ACN3XK_11740: NAD(P)\/FAD-dependent oxidoreductase [K03885; EC 1.6.5.9]
* ACN3XK_12795: NAD(P)\/FAD-dependent oxidoreductase [K03885; EC 1.6.5.9]
* ACN3XK_19425: NAD(P)\/FAD-dependent oxidoreductase [K03885; EC 1.6.5.9]
* ACN3XK_21690: NAD(P)\/FAD-dependent oxidoreductase [K03885; EC 1.6.5.9]
* ACN3XK_63675: NAD(P)\/FAD-dependent oxidoreductase [K03885; EC 1.6.5.9]
* ACN3XK_63905: NAD(P)\/FAD-dependent oxidoreductase [K03885; EC 1.6.5.9]
* ACN3XK_64820: NAD(P)\/FAD-dependent oxidoreductase [K03885; EC 1.6.5.9]
* ACN3XK_39315: c-type cytochrome [K03889; EC 7.1.1.8]
* ACN3XK_41075: c-type cytochrome [K03889; EC 7.1.1.8]
* ACN3XK_39310: Rieske 2Fe-2S domain-containing protein [K03890; EC 7.1.1.8]
* ACN3XK_41070: Rieske 2Fe-2S domain-containing protein [K03890; EC 7.1.1.8]
* ACN3XK_25545: cytochrome b [K03891; EC 7.1.1.8]
* ACN3XK_25885: cytochrome b [K03891; EC 7.1.1.8]
* ACN3XK_37420: cytochrome b [K03891; EC 7.1.1.8]
* ACN3XK_37715: cytochrome b [K03891; EC 7.1.1.8]
* ACN3XK_39305: cytochrome b [K03891; EC 7.1.1.8]
* ACN3XK_41065: cytochrome b [K03891; EC 7.1.1.8]
* mrdA (ACN3XK_17685): (GenBank) penicillin-binding protein 2 [K05515; EC 3.4.16.4]
* mrdA (ACN3XK_18305): (GenBank) penicillin-binding protein 2 [K05515; EC 3.4.16.4]
* ACN3XK_52710: D-alanyl-D-alanine carboxypeptidase family protein [K07258; EC 3.4.16.4]
* ACN3XK_52890: serine hydrolase [K07258; EC 3.4.16.4]
* ACN3XK_56145: D-alanyl-D-alanine carboxypeptidase family protein [K07258; EC 3.4.16.4]
* ACN3XK_56700: D-alanyl-D-alanine carboxypeptidase family protein [K07258; EC 3.4.16.4]
* dacB (ACN3XK_27245): (GenBank) D-alanyl-D-alanine carboxypeptidase\/D-alanyl-D-alanine endopeptidase [K07259; EC 3.4.16.4, 3.4.21.-]
* dacB (ACN3XK_27430): (GenBank) D-alanyl-D-alanine carboxypeptidase\/D-alanyl-D-alanine endopeptidase [K07259; EC 3.4.16.4, 3.4.21.-]
* dacB (ACN3XK_59270): (GenBank) D-alanyl-D-alanine carboxypeptidase\/D-alanyl-D-alanine endopeptidase [K07259; EC 3.4.16.4, 3.4.21.-]
* dacB (ACN3XK_60060): (GenBank) D-alanyl-D-alanine carboxypeptidase\/D-alanyl-D-alanine endopeptidase [K07259; EC 3.4.16.4, 3.4.21.-]
* ACN3XK_07155: D-alanyl-D-alanine carboxypeptidase family protein [K07260; EC 3.4.17.14]
* ACN3XK_07175: D-alanyl-D-alanine carboxypeptidase family protein [K07260; EC 3.4.17.14]
* ACN3XK_53225: M15 family metallopeptidase [K07260; EC 3.4.17.14]
* ACN3XK_26945: lysine N(6)-hydroxylase\/L-ornithine N(5)-oxygenase family protein [K10531; EC 1.14.13.195, 1.14.13.196]
* ACN3XK_27070: lysine N(6)-hydroxylase\/L-ornithine N(5)-oxygenase family protein [K10531; EC 1.14.13.195, 1.14.13.196]
* ligM (ACN3XK_49365): (GenBank) vanillate\/3-O-methylgallate O-demethylase [K15066; EC 2.1.1.341]
* ACN3XK_66360: DUF5987 family protein [K21165]
* ACN3XK_39380: cytochrome c oxidase subunit 4 [K27109; EC 7.1.1.9]
* ACN3XK_41140: cytochrome c oxidase subunit 4 [K27109; EC 7.1.1.9]

Modules complete in this genome
* Valine/isoleucine biosynthesis, pyruvate => valine / 2-oxobutanoate => isoleucine (M00019)
* Serine biosynthesis, glycerate-3P => serine (M00020)
* Tryptophan biosynthesis, chorismate => tryptophan (M00023)
* C10-C20 isoprenoid biosynthesis, bacteria (M00364)
* C10-C20 isoprenoid biosynthesis, archaea (M00365)
* Ornithine biosynthesis, glutamate => ornithine (M00028)
* Methionine degradation (M00035)
* De novo purine biosynthesis, PRPP + glutamine => IMP (M00048)
* Adenine ribonucleotide biosynthesis, IMP => ADP,ATP (M00049)
* Guanine ribonucleotide biosynthesis, IMP => GDP,GTP (M00050)
* Pyrimidine ribonucleotide biosynthesis, UMP => UDP/UTP,CDP/CTP (M00052)
* Ectoine biosynthesis, aspartate => ectoine (M00033)
* Deoxyribonucleotide biosynthesis, ADP/GDP/CDP/UDP => dATP/dGTP/dCTP/dUTP (M00053)
* beta-Oxidation, acyl-CoA synthesis (M00086)
* Cysteine biosynthesis, homocysteine + serine => cysteine (M00338)
* NADH:quinone oxidoreductase, prokaryotes (M00144)
* Citrate cycle, first carbon oxidation, oxaloacetate => 2-oxoglutarate (M00010)
* Citrate cycle, second carbon oxidation, 2-oxoglutarate => oxaloacetate (M00011)
* Glyoxylate cycle (M00012)
* Glycolysis, core module involving three-carbon compounds (M00002)
* Gluconeogenesis, oxaloacetate => fructose-6P (M00003)
* Pentose phosphate pathway (Pentose phosphate cycle) (M00004)
* PRPP biosynthesis, ribose-5P => PRPP (M00005)
* Pentose phosphate pathway, oxidative phase, glucose-6P => ribulose-5P (M00006)
* Glycolysis (Embden-Meyerhof pathway), glucose => pyruvate (M00001)
* NAD biosynthesis, aspartate => quinolinate => NAD (M00115)
* Pantothenate biosynthesis, valine/L-aspartate => pantothenate (M00119)
* Pentose phosphate pathway, non-oxidative phase, fructose-6P => ribose-5P (M00007)
* Entner-Doudoroff pathway, glucose-6P => glyceraldehyde-3P + pyruvate (M00008)
* Proline biosynthesis, glutamate => proline (M00015)
* Lysine biosynthesis, succinyl-DAP pathway, aspartate => lysine (M00016)
* Methionine biosynthesis, aspartate => homoserine => methionine (M00017)
* Threonine biosynthesis, aspartate => homoserine => threonine (M00018)
* Coenzyme A biosynthesis, pantothenate => CoA (M00120)
* Heme biosynthesis, plants and bacteria, glutamate => heme (M00121)
* Cobalamin biosynthesis, cobyrinate a,c-diamide => cobalamin (M00122)
* Biotin biosynthesis, pimeloyl-ACP/CoA => biotin (M00123)
* C5 isoprenoid biosynthesis, non-mevalonate pathway (M00096)
* Lycopene biosynthesis, geranylgeranyl-PP => lycopene (M00097)
* Trans-cinnamate degradation, trans-cinnamate => acetyl-CoA (M00545)
* Purine degradation, xanthine => urea (M00546)
* Cytochrome bc1 complex respiratory unit (M00151)
* Cytochrome c oxidase, prokaryotes (M00155)
* Glycine cleavage system (M00621)
* Galactose degradation, Leloir pathway, galactose => alpha-D-glucose-1P (M00632)
* UDP-Gal biosynthesis, Gal => UDP-Gal (M00554)
* Dissimilatory nitrate reduction, nitrate => ammonia (M00530)
* Isoleucine biosynthesis, threonine => 2-oxobutanoate => isoleucine (M00570)
* F-type ATPase, prokaryotes and chloroplasts (M00157)
* Leucine biosynthesis, 2-oxoisovalerate => 2-oxoisocaproate (M00432)
* CAM (Crassulacean acid metabolism), dark (M00168)
* Pyruvate oxidation, pyruvate => acetyl-CoA (M00307)
* Reductive pentose phosphate cycle (Calvin cycle) (M00165)
* 9-membered enediyne core biosynthesis, malonyl-CoA => 3-hydroxyhexadeca-4,6,8,10,12,14-hexaenoyl-ACP => 9-membered enediyne core (M00824)
* Arginine biosynthesis, ornithine => arginine (M00844)
* Siroheme biosynthesis, glutamyl-tRNA => siroheme (M00846)
* Lipoic acid biosynthesis, plants and bacteria, octanoyl-ACP => dihydrolipoyl-E2/H (M00881)
* Pyrimidine deoxyribonucleotide biosynthesis, UDP => dTTP (M00938)
* Proline degradation, proline => glutamate (M00970)
* Proline metabolism (M00972)
* Heme biosynthesis, bacteria, glutamyl-tRNA => coproporphyrin III => heme (M00926)
* UDP-GlcNAc biosynthesis, prokaryotes, Fru-6P => UDP-GlcNAc (M00909)
* Pyridoxal phosphate biosynthesis, R5P + glyceraldehyde-3P + glutamine => pyridoxal-P (M00916)
* UDP-MurNAc biosynthesis, Fru-6P => UDP-MurNAc (M00995)
* Ornithine-ammonia cycle (M00978)
* GDP-D-Rha4N biosynthesis, Fru-6P => GDP-D-Rha4N (M01006)
* UDP-Galf biosynthesis, UDP-Glc => UDP-Galf (M01004)
* GDP-Man biosynthesis, Fru-6P => GDP-Man (M01000)
